One subsystem of Phycisphaera-mikurensis (paromita98/RECONSTRUCTION-OF-GENOME-SCALE-METABOLIC-MODEL), a genome-scale metabolic model of Phycisphaera mikurensis: 3 reactions.

reaction | equation | compartment | EC | gene rule | PMID
3-Oxopropanoate:NAD+ oxidoreductase (decarboxylating, CoA-acetylating) | NAD + CoA + 3-Oxopropanoate -> CO2 + NADH + Acetyl-CoA | cytosol | 1.2.1.18 | - | -
3-Oxopropanoate:NADP+ oxidoreductase (decarboxylating, CoA-acetylating) | NADP + CoA + 3-Oxopropanoate -> CO2 + NADPH + Acetyl-CoA | cytosol | 1.2.1.18 | - | -
3-oxopropanoate:NADP+ oxidoreductase (CoA-malonylating) | NADP + CoA + 3-Oxopropanoate <-> H+ + NADPH + Malonyl-CoA | cytosol | 1.2.1.18 | - | -

Subsystem: propanoyl-CoA degradation II